# Flagellar assembly - Rhodococcus sp. JVH1
KEGG pathway rhoj02040
Organism: Rhodococcus sp. JVH1 (Prokaryotes > Bacteria > Actinomycetota > Rhodococcus)
Projected from a reference pathway through KEGG orthologs, so not all of it need apply to this organism.
Only part of this genome's gene assignments is listed here.
Class: Cellular Processes > Cell motility

Genes
- JVH1_27815: L-cystine transport system substrate-binding protein [K02424]
- JVH1_01870: RNA polymerase primary sigma factor [K03086]
